One subsystem of Path2Models BMID000000141915, a genome-scale metabolic model of Lactobacillus plantarum (strain JDM1): 27 reactions and 53 genes.
The model assigns no subsystems; reactions are grouped by the KEGG pathway of their KEGG reaction, so a group may be only a fragment of its pathway. Arrows are two-way because the pipeline did not curate directions.

1. 5-phosphoribosylamine:diphosphate phospho-alpha-D-ribosyltransferase (glutamate-amidating), EC 2.4.2.14
   H2O + L-glutamine zwitterion + 5-phosphoribosyl diphosphate <-> diphosphate(3-) + 5-phosphonato-D-ribosylaminium(1-) + L-glutamate  (intracellular)
   Genes: JDM1_2182 or MetaCyc_GHFY_2252_MONOMER

2. hydrogen-carbonate:L-glutamine amido-ligase (ADP-forming, carbamate-phosphorylating), EC 6.3.5.5
   H2O + 2 ATP + L-glutamine zwitterion + bicarbonate <-> 2 H(+) + carbamoyl phosphate(2-) + 2 ADP + L-glutamate + phosphate  (intracellular)
   Genes: JDM1_0426 or JDM1_0427 or JDM1_1499 or JDM1_1500 or JDM1_2165 or JDM1_2166 or MetaCyc_GHFY_428_MONOMER or MetaCyc_GHFY_429_MONOMER or MetaCyc_GHFY_1539_MONOMER or MetaCyc_GHFY_1540_MONOMER or MetaCyc_GHFY_2235_MONOMER or MetaCyc_GHFY_2236_MONOMER

3. carbamoyl-phosphate:L-aspartate carbamoyltransferase, EC 2.1.3.2
   H(+) + N-carbamoyl-L-aspartate(2-) + phosphate <-> carbamoyl phosphate(2-) + L-aspartate(1-)  (intracellular)
   Genes: JDM1_2168 or MetaCyc_GHFY_2238_MONOMER

4. IMP:L-aspartate ligase (GDP-forming), EC 6.3.4.4
   H(+) + IMP(2-) + L-aspartate(1-) + GTP <-> 2 H(+) + GDP(2-) + N(6)-(1,2-dicarboxylatoethyl)-AMP(4-) + phosphate  (intracellular)
   Genes: JDM1_2624 or MetaCyc_GHFY_2698_MONOMER

5. N6-(1,2-dicarboxyethyl)AMP AMP-lyase (fumarate-forming), EC 4.3.2.2
   AMP + fumarate(2-) <-> N(6)-(1,2-dicarboxylatoethyl)-AMP(4-)  (intracellular)
   Genes: JDM1_2623 or MetaCyc_GHFY_2697_MONOMER

6. L-aspartate:ammonia ligase (AMP-forming), EC 6.3.1.1, 6.3.5.4
   H(+) + diphosphate(3-) + AMP + L-asparagine zwitterion <-> NH4(+) + ATP + L-aspartate(1-)  (intracellular)
   Genes: JDM1_0794 or JDM1_0813 or JDM1_2195 or JDM1_2460 or MetaCyc_GHFY_806_MONOMER or MetaCyc_GHFY_825_MONOMER or MetaCyc_GHFY_2534_MONOMER

7. L-aspartate:L-glutamine amido-ligase (AMP-forming), EC 6.3.5.4
   H2O + ATP + L-glutamine zwitterion + L-aspartate(1-) <-> H(+) + diphosphate(3-) + AMP + L-asparagine zwitterion + L-glutamate  (intracellular)
   Genes: JDM1_0813 or JDM1_2460 or JDM1_0794 or JDM1_2195 or MetaCyc_GHFY_806_MONOMER or MetaCyc_GHFY_825_MONOMER or MetaCyc_GHFY_2534_MONOMER

8. L-Asparagine amidohydrolase, EC 3.5.1.1, 3.5.1.38, 3.5.5.4
   NH4(+) + L-aspartate(1-) <-> L-asparagine zwitterion + H2O  (intracellular)
   Genes: JDM1_2195 or JDM1_0794 or JDM1_0813 or JDM1_2460 or MetaCyc_GHFY_2265_MONOMER

9. L-Glutamate:NADP+ oxidoreductase (deaminating), EC 1.4.1.13, 1.4.1.2, 1.4.1.3, 1.4.1.4
   H2O + NADP(+) + L-glutamate <-> H(+) + NH4(+) + 2-oxoglutarate + NADPH  (intracellular)
   Genes: JDM1_1013 or MetaCyc_GHFY_1034_MONOMER

10. 4-aminobutanoate:2-oxoglutarate aminotransferase, EC 2.6.1.19
   4-oxobutanoate + L-glutamate <-> 4-aminobutanoate + 2-oxoglutarate  (intracellular)
   Genes: JDM1_1447 or MetaCyc_GHFY_1487_MONOMER

11. L-glutamate 1-carboxy-lyase (4-aminobutanoate-forming), EC 4.1.1.15, 4.1.1.19
   H(+) + L-glutamate <-> CO(2) + 4-aminobutanoate  (intracellular)
   Genes: JDM1_2723 or MetaCyc_GHFY_2800_MONOMER

12. 4-aminobutyrate transaminase (pyruvate dependent), EC 2.6.1.-, 2.6.1.96
   4-oxobutanoate + L-alanine zwitterion <-> 4-aminobutanoate + pyruvate  (intracellular)
   Genes: JDM1_1447

13. L-Alanine:2-oxoglutarate aminotransferase, EC 2.6.1.2
   pyruvate + L-glutamate <-> 2-oxoglutarate + L-alanine zwitterion  (intracellular)

14. L-glutamate:NAD+ oxidoreductase (deaminating), EC 1.4.1.2, 1.4.1.3, 1.4.1.4
   H2O + NAD(+) + L-glutamate <-> H(+) + NADH(2-) + NH4(+) + 2-oxoglutarate  (intracellular)
   Genes: JDM1_1013 or MetaCyc_GHFY_1034_MONOMER

15. L-glutamate:NAD+ oxidoreductase (transaminating), EC 1.4.1.14
   H(+) + NADH(2-) + 2-oxoglutarate + L-glutamine zwitterion <-> NAD(+) + 2 L-glutamate  (intracellular)
   Genes: JDM1_1013 or JDM1_0813 or JDM1_2460

16. L-Glutamate:ammonia ligase (ADP-forming), EC 6.3.1.2
   H(+) + L-glutamine zwitterion + ADP + phosphate <-> NH4(+) + ATP + L-glutamate  (intracellular)
   Genes: JDM1_1325 or MetaCyc_GHFY_1364_MONOMER

17. L-glutamine:D-fructose-6-phosphate isomerase (deaminating), EC 2.6.1.16
   L-glutamine zwitterion + beta-D-fructofuranose 6-phosphate(2-) <-> 2-ammonio-2-deoxy-D-glucopyranose 6-phosphate(1-) + L-glutamate  (intracellular)
   Genes: JDM1_0684 or JDM1_0209 or JDM1_0377 or MetaCyc_GHFY_695_MONOMER

18. L-Glutamine amidohydrolase, EC 1.4.1.13, 1.4.7.1, 3.5.1.2, 3.5.1.38, 4.3.3.6, 6.3.5.4, 6.3.5.5
   H2O + L-glutamine zwitterion <-> NH4(+) + L-glutamate  (intracellular)
   Genes: JDM1_1325 or MetaCyc_GHFY_428_MONOMER or MetaCyc_GHFY_429_MONOMER or MetaCyc_GHFY_806_MONOMER or MetaCyc_GHFY_825_MONOMER or MetaCyc_GHFY_1539_MONOMER or MetaCyc_GHFY_1540_MONOMER or MetaCyc_GHFY_2235_MONOMER or MetaCyc_GHFY_2236_MONOMER or MetaCyc_GHFY_2534_MONOMER

19. L-Glutamate:NADP+ oxidoreductase (transaminating), EC 1.4.1.13
   H(+) + 2-oxoglutarate + L-glutamine zwitterion + NADPH <-> NADP(+) + 2 L-glutamate  (intracellular)
   Genes: JDM1_1013 or JDM1_0813 or JDM1_2460

20. L-Aspartate:2-oxoglutarate aminotransferase, EC 2.6.1.1
   oxaloacetate + L-glutamate <-> 2-oxoglutarate + L-aspartate(1-)  (intracellular)
   Genes: MetaCyc_GHFY_1501_MONOMER

21. aspartate racemase, EC 5.1.1.13
   D-aspartate(1-) <-> L-aspartate(1-)  (intracellular)
   Genes: JDM1_1276 or JDM1_1277 or MetaCyc_GHFY_1315_MONOMER or MetaCyc_GHFY_1316_MONOMER

22. L-Citrulline:L-aspartate ligase (AMP-forming), EC 6.3.4.5
   H(+) + diphosphate(3-) + AMP + (N(omega)-L-arginino)succinate(1-) <-> L-citrulline zwitterion + ATP + L-aspartate(1-)  (intracellular)
   Genes: JDM1_0642 or MetaCyc_GHFY_652_MONOMER

23. L-Aspartate ammonia-lyase, EC 3.5.1.38, 4.3.1.1
   NH4(+) + fumarate(2-) <-> L-aspartate(1-)  (intracellular)
   Genes: JDM1_2272 or MetaCyc_GHFY_2346_MONOMER

24. Succinate-semialdehyde:NADP+ oxidoreductase, EC 1.2.1.16, 1.2.1.79
   2 H(+) + succinate(2-) + NADPH <-> 4-oxobutanoate + H2O + NADP(+)  (intracellular)
   Genes: JDM1_2465 or MetaCyc_GHFY_2539_MONOMER

25. Succinate-semialdehyde:NAD+ oxidoreductase, EC 1.2.1.16, 1.2.1.24
   2 H(+) + NADH(2-) + succinate(2-) <-> 4-oxobutanoate + H2O + NAD(+)  (intracellular)
   Genes: JDM1_2465

26. Carbon-dioxide:ammonia ligase (ADP-forming,carbamate-phosphorylating), EC 6.3.4.16
   3 H(+) + carbamoyl phosphate(2-) + 2 ADP + phosphate <-> CO(2) + NH4(+) + H2O + 2 ATP  (intracellular)
   Genes: MetaCyc_GHFY_428_MONOMER or MetaCyc_GHFY_429_MONOMER or MetaCyc_GHFY_1539_MONOMER or MetaCyc_GHFY_1540_MONOMER or MetaCyc_GHFY_2235_MONOMER or MetaCyc_GHFY_2236_MONOMER

27. 2-(Nomega-L-arginino)succinate arginine-lyase (fumarate-forming), EC 4.3.2.1
   L-argininium(1+) + fumarate(2-) <-> (N(omega)-L-arginino)succinate(1-)  (intracellular)
   Genes: JDM1_0643 or MetaCyc_GHFY_653_MONOMER

Genes: JDM1_2182, MetaCyc_GHFY_2252_MONOMER, JDM1_2623, MetaCyc_GHFY_2697_MONOMER, JDM1_2624, MetaCyc_GHFY_2698_MONOMER, JDM1_0426, JDM1_0427, JDM1_1499, JDM1_1500, JDM1_2165, JDM1_2166, MetaCyc_GHFY_428_MONOMER, MetaCyc_GHFY_429_MONOMER, MetaCyc_GHFY_1539_MONOMER, MetaCyc_GHFY_1540_MONOMER, MetaCyc_GHFY_2235_MONOMER, MetaCyc_GHFY_2236_MONOMER, JDM1_2168, MetaCyc_GHFY_2238_MONOMER, JDM1_0794, JDM1_0813, JDM1_2195, JDM1_2460, MetaCyc_GHFY_806_MONOMER, MetaCyc_GHFY_825_MONOMER, MetaCyc_GHFY_2534_MONOMER, MetaCyc_GHFY_2265_MONOMER, JDM1_1276, JDM1_1277, MetaCyc_GHFY_1315_MONOMER, MetaCyc_GHFY_1316_MONOMER, JDM1_0642, MetaCyc_GHFY_652_MONOMER, JDM1_2272, MetaCyc_GHFY_2346_MONOMER, JDM1_0643, MetaCyc_GHFY_653_MONOMER, JDM1_2465, MetaCyc_GHFY_2539_MONOMER, JDM1_1013, MetaCyc_GHFY_1034_MONOMER, JDM1_1447, MetaCyc_GHFY_1487_MONOMER, JDM1_2723, MetaCyc_GHFY_2800_MONOMER, JDM1_1325, MetaCyc_GHFY_1364_MONOMER, JDM1_0684, JDM1_0209, JDM1_0377, MetaCyc_GHFY_695_MONOMER, MetaCyc_GHFY_1501_MONOMER

Subsystem: Alanine, aspartate and glutamate metabolism